One subsystem of iAF1260 (vmspereira/MEWpy), a genome-scale metabolic model of Escherichia coli str. K-12 substr. MG1655: 8 reactions and 10 genes.

reaction | equation | compartment | EC | gene rule | PMID
Isocitrate lyase | Isocitrate → Glyoxylate + Succinate | cytosol | 4.1.3.1 | aceA [b4015] | -
malate synthase | H2O + Acetyl CoA + Glyoxylate → H + CoA + L Malate | cytosol | 4.1.3.2 | glcB [b2976] or aceB [b4014] | -
malic enzyme NADP | NADP+ + L Malate → Pyruvate + Nicotinamide adenine dinucleotide phosphate reduced + CO2 | cytosol | 1.1.1.40 | maeB [b2463] | -
malic enzyme NAD | NAD+ + L Malate → Pyruvate + Nicotinamide adenine dinucleotide reduced + CO2 | cytosol | 1.1.1.38 | maeA [b1479] | -
inorganic diphosphatase | Diphosphate + H2O → H + 2 Phosphate | cytosol | 3.6.1.1 | ppx [b2502] or umpG [b2744] or ppa [b4226] | -
inorganic triphosphatase | Inorganic triphosphate + H2O → Diphosphate + H + Phosphate | cytosol | 3.6.1.1 | ppx [b2502] or umpG [b2744] | -
phosphoenolpyruvate carboxylase | H2O + CO2 + Phosphoenolpyruvate → H + Oxaloacetate + Phosphate | cytosol | 4.1.1.31 | ppc [b3956] | -
phosphoenolpyruvate carboxykinase | Oxaloacetate + ATP → CO2 + Phosphoenolpyruvate + ADP | cytosol | 4.1.1.49 | pck [b3403] | -

Subsystem: Anaplerotic  Reactions